# Protein export - Alteromonas mediterranea DE
KEGG pathway amc03060
Organism: Alteromonas mediterranea DE (Prokaryotes > Bacteria > other Gammaproteobacteria > Alteromonas)
Derived from the reference map by orthology, which does not show that the pathway is active here.
Only part of this genome's gene assignments is listed here.
Class: Genetic Information Processing > Folding, sorting and degradation

Genes
  secA (MADE_1015110): preprotein translocase subunit SecA [K03070; EC 7.4.2.8]
  secD (MADE_1012955): preprotein translocase subunit SecD [K03072]
  secE (MADE_000001023345): preprotein translocase subunit SecE [K03073]
  secY (MADE_1013960): preprotein translocase subunit SecY [K03076]
  lspA (MADE_1012655): signal peptidase II [K03101; EC 3.4.23.36]
  MADE_1018385: cell division protein FtsY [K03110]
  MADE_1004295: SecD/SecF fusion protein [K12257]
